iCyj826 (Fxe/biomodels): Sulfur metabolism
Organism: an organism or community that the file does not name
3 reactions and 4 genes.
The model file names no subsystems; reactions are grouped by the subsystem or pathway that their identifiers have in BiGG, VMH, KEGG or MetaCyc, so a group may be only a fragment of its pathway.

1. 3'-Phospho-5'-adenylyl sulfate 3'(2')-phosphohydrolase (rxn00360), EC 3.1.3.7
   H2O + 3-phosphoadenylylsulfate => H+ + Phosphate + APS  (cytosol)
   Genes: Cyan7822_0438

2. adenosine 3',5'-bisphosphate,sulfite:oxidized-thioredoxin oxidoreductase (rxn05239), EC 1.8.4.8
   trdrd + 3-phosphoadenylylsulfate => 2 H+ + Sulfite + trdox + Adenosine 3-5-bisphosphate  (cytosol)
   Genes: Cyan7822_2978

3. thiosulfate:cyanide sulfurtranserase (rxn01416), EC 2.8.1.1
   HCN + H2S2O3 <=> Sulfite + Thiocyanate  (cytosol)
   Genes: (Cyan7822_2224) and (Cyan7822_3540)